# Metabolic pathways - Candidatus Korarchaeum cryptofilum (part 1 of 3)
KEGG pathway kcr01100
Organism: Candidatus Korarchaeum cryptofilum (Prokaryotes > Archaea > Thermoproteota > Korarchaeum)
Genes are placed on KEGG's reference pathway by orthology. The organism may not use every step.
Only part of this genome's gene assignments is listed here.
Class: Pathway map

Gluconeogenesis, oxaloacetate => fructose-6P (module M00003, complete in this genome):
1) Oxaloacetate <=> Phosphoenolpyruvate. ATP + Oxaloacetate <=> ADP + Phosphoenolpyruvate + CO2 (R00341, EC 4.1.1.49). Catalysed by phosphoenolpyruvate carboxykinase (ATP): Kcr_0317.
2) Phosphoenolpyruvate <=> 2-Phospho-D-glycerate. 2-Phospho-D-glycerate <=> Phosphoenolpyruvate + H2O (R00658, EC 4.2.1.11). Catalysed by enolase 1/2/3: Kcr_1606.
3) 2-Phospho-D-glycerate <=> 3-Phospho-D-glycerate (R01518, EC 5.4.2.12). Catalysed by 2,3-bisphosphoglycerate-independent phosphoglycerate mutase: Kcr_1216.
4) 3-Phospho-D-glycerate <=> 3-Phospho-D-glyceroyl phosphate. ATP + 3-Phospho-D-glycerate <=> ADP + 3-Phospho-D-glyceroyl phosphate (R01512, EC 2.7.2.3). Catalysed by phosphoglycerate kinase: Kcr_1501.
5) 3-Phospho-D-glyceroyl phosphate <=> D-Glyceraldehyde 3-phosphate. D-Glyceraldehyde 3-phosphate + Orthophosphate + NAD+ <=> 3-Phospho-D-glyceroyl phosphate + NADH + H+ (R01061, EC 1.2.1.12). Catalysed by glyceraldehyde 3-phosphate dehydrogenase (phosphorylating): Kcr_0230.
6) D-Glyceraldehyde 3-phosphate <=> Glycerone phosphate (R01015, EC 5.3.1.1). Catalysed by triosephosphate isomerase (TIM): Kcr_1468.
7) Glycerone phosphate + D-Glyceraldehyde 3-phosphate <=> D-Fructose 1,6-bisphosphate. D-Fructose 1,6-bisphosphate <=> Glycerone phosphate + D-Glyceraldehyde 3-phosphate (R01068, EC 4.1.2.13). Catalysed by fructose 1,6-bisphosphate aldolase/phosphatase: Kcr_1467; fructose-bisphosphate aldolase / 2-amino-3,7-dideoxy-D-threo-hept-6-ulosonate synthase: Kcr_0249.
8) D-Fructose 1,6-bisphosphate <=> D-Fructose 6-phosphate. D-Fructose 1,6-bisphosphate + H2O <=> D-Fructose 6-phosphate + Orthophosphate (R00762, EC 3.1.3.11). Catalysed by fructose 1,6-bisphosphate aldolase/phosphatase: Kcr_1467.

Threonine biosynthesis, aspartate => homoserine => threonine (module M00018, complete in this genome):
1) L-Aspartate <=> 4-Phospho-L-aspartate. ATP + L-Aspartate <=> ADP + 4-Phospho-L-aspartate (R00480, EC 2.7.2.4). Catalysed by aspartate kinase: Kcr_0009, Kcr_0131.
2) 4-Phospho-L-aspartate <=> L-Aspartate 4-semialdehyde. L-Aspartate 4-semialdehyde + Orthophosphate + NADP+ <=> 4-Phospho-L-aspartate + NADPH + H+ (R02291, EC 1.2.1.11). Catalysed by aspartate-semialdehyde dehydrogenase: Kcr_0132.
3) L-Aspartate 4-semialdehyde <=> L-Homoserine. L-Homoserine + NAD+ <=> L-Aspartate 4-semialdehyde + NADH + H+ (R01773, EC 1.1.1.3). Catalysed by homoserine dehydrogenase: Kcr_0008. Alternatively: L-Homoserine + NADP+ <=> L-Aspartate 4-semialdehyde + NADPH + H+ (R01775, EC 1.1.1.3). Catalysed by homoserine dehydrogenase: Kcr_0008.
4) L-Homoserine <=> O-Phospho-L-homoserine. ATP + L-Homoserine <=> ADP + O-Phospho-L-homoserine (R01771, EC 2.7.1.39). Catalysed by homoserine kinase: Kcr_0994.
5) O-Phospho-L-homoserine <=> L-Threonine. O-Phospho-L-homoserine + H2O <=> L-Threonine + Orthophosphate (R01466, EC 4.2.3.1). Catalysed by threonine synthase: Kcr_0354, Kcr_0665, Kcr_0993, Kcr_1035.

Lysine biosynthesis, mediated by LysW, 2-aminoadipate => lysine (module M00031, complete in this genome):
1) L-2-Aminoadipate <=> LysW-gamma-L-alpha-aminoadipate. L-2-Aminoadipate + alpha-Aminoadipate carrier protein LysW + ATP <=> LysW-gamma-L-alpha-aminoadipate + ADP + Orthophosphate (R09775, EC 6.3.2.43). Catalysed by [lysine-biosynthesis-protein LysW]---L-2-aminoadipate ligase: Kcr_0812.
2) LysW-gamma-L-alpha-aminoadipate <=> LysW-gamma-L-alpha-aminoadipyl 6-phosphate. LysW-gamma-L-alpha-aminoadipate + ATP <=> LysW-gamma-L-alpha-aminoadipyl 6-phosphate + ADP (R09776, EC 2.7.2.17). Catalysed by [amino group carrier protein]-L-2-aminoadipate/L-glutamate 6-kinase: Kcr_0810.
3) LysW-gamma-L-alpha-aminoadipyl 6-phosphate <=> LysW-gamma-L-alpha-aminoadipate 6-semialdehyde. LysW-gamma-L-alpha-aminoadipyl 6-phosphate + NADPH + H+ <=> LysW-gamma-L-alpha-aminoadipate 6-semialdehyde + NADP+ + Orthophosphate (R09777, EC 1.2.1.103). Catalysed by [amino group carrier protein]-6-phospho-L-2-aminoadipate/5-phospho-L-glutamate reductase: Kcr_0809.
4) LysW-gamma-L-alpha-aminoadipate 6-semialdehyde <=> LysW-gamma-L-lysine. LysW-gamma-L-alpha-aminoadipate 6-semialdehyde + L-Glutamate <=> LysW-gamma-L-lysine + 2-Oxoglutarate (R09778, EC 2.6.1.118). Catalysed by [amino-group carrier protein]-gamma-(L-lysyl/L-ornithyl)-L-glutamate aminotransferase: Kcr_0813.
5) LysW-gamma-L-lysine <=> L-Lysine. LysW-gamma-L-lysine + H2O <=> L-Lysine + alpha-Aminoadipate carrier protein LysW (R09779, EC 3.5.1.130). Catalysed by [amino group carrier protein]-lysine/ornithine hydrolase: Kcr_0814.

Pyrimidine ribonucleotide biosynthesis, UMP => UDP/UTP,CDP/CTP (module M00052, complete in this genome):
1) UMP <=> UDP. ATP + UMP <=> ADP + UDP (R00158, EC 2.7.4.22). Catalysed by uridylate kinase: Kcr_0999.
2) UDP <=> UTP. ATP + UDP <=> ADP + UTP (R00156, EC 2.7.4.6). Catalysed by nucleoside-diphosphate kinase: Kcr_1057.
3) UTP <=> CTP. ATP + UTP + Ammonia <=> ADP + Orthophosphate + CTP (R00571, EC 6.3.4.2). Catalysed by CTP synthase: Kcr_1163. Alternatively: ATP + UTP + L-Glutamine + H2O <=> ADP + Orthophosphate + CTP + L-Glutamate (R00573, EC 6.3.4.2). Catalysed by CTP synthase: Kcr_1163.
4) CTP <=> CDP. ATP + CDP <=> ADP + CTP (R00570, EC 2.7.4.6). Catalysed by nucleoside-diphosphate kinase: Kcr_1057.

Molybdenum cofactor biosynthesis, GTP => molybdenum cofactor (module M00880, complete in this genome):
1) GTP <=> (8S)-3',8-Cyclo-7,8-dihydroguanosine 5'-triphosphate. GTP + S-Adenosyl-L-methionine + Reduced acceptor <=> (8S)-3',8-Cyclo-7,8-dihydroguanosine 5'-triphosphate + 5'-Deoxyadenosine + L-Methionine + Acceptor (R09394, EC 4.1.99.22). Catalysed by GTP 3',8-cyclase: Kcr_1042.
2) (8S)-3',8-Cyclo-7,8-dihydroguanosine 5'-triphosphate <=> Precursor Z. (8S)-3',8-Cyclo-7,8-dihydroguanosine 5'-triphosphate + H2O <=> Precursor Z + Diphosphate (R11372, EC 4.6.1.17). Catalysed by cyclic pyranopterin monophosphate synthase: Kcr_1041.
3) Precursor Z <=> Molybdopterin. Precursor Z + 2 Thiocarboxy-[sulfur-carrier protein] <=> Molybdopterin + 2 Sulfur-carrier protein (R09395, EC 2.8.1.12). Catalysed by molybdopterin synthase catalytic subunit: Kcr_1040.
4) Molybdopterin <=> Adenylated molybdopterin. ATP + Molybdopterin <=> Diphosphate + Adenylated molybdopterin (R09726, EC 2.7.7.75). Catalysed by molybdopterin adenylyltransferase: Kcr_0005.
5) Adenylated molybdopterin <=> Molybdoenzyme molybdenum cofactor. Adenylated molybdopterin + Molybdate <=> Molybdoenzyme molybdenum cofactor + AMP + H2O (R09735, EC 2.10.1.1). Catalysed by molybdopterin molybdotransferase: Kcr_0006, Kcr_0007.

Adenine ribonucleotide biosynthesis, IMP => ADP,ATP (module M00049, complete in this genome):
1) IMP <=> N6-(1,2-Dicarboxyethyl)-AMP. GTP + IMP + L-Aspartate <=> GDP + Orthophosphate + N6-(1,2-Dicarboxyethyl)-AMP (R01135, EC 6.3.4.4). Catalysed by adenylosuccinate synthase: Kcr_0157.
2) N6-(1,2-Dicarboxyethyl)-AMP <=> AMP. N6-(1,2-Dicarboxyethyl)-AMP <=> Fumarate + AMP (R01083, EC 4.3.2.2). Catalysed by adenylosuccinate lyase: Kcr_1354.
3) AMP <=> ADP. ATP + AMP <=> 2 ADP (R00127, EC 2.7.4.3). Catalysed by adenylate kinase: Kcr_1559; adenylate kinase: Kcr_1001.
4) ADP <=> ATP. ATP + NDP <=> ADP + Nucleoside triphosphate (R00331, EC 2.7.4.6). Catalysed by nucleoside-diphosphate kinase: Kcr_1057.

Leucine biosynthesis, 2-oxoisovalerate => 2-oxoisocaproate (module M00432, complete in this genome):
1) 3-Methyl-2-oxobutanoic acid + Acetyl-CoA <=> alpha-Isopropylmalate. alpha-Isopropylmalate + CoA <=> Acetyl-CoA + 3-Methyl-2-oxobutanoic acid + H2O (R01213, EC 2.3.3.13). Catalysed by 2-isopropylmalate synthase: Kcr_0193, Kcr_0588.
2) alpha-Isopropylmalate => (2R,3S)-3-Isopropylmalate. alpha-Isopropylmalate <=> 2-Isopropylmaleate + H2O (R03968, EC 4.2.1.33). Catalysed by 3-isopropylmalate/(R)-2-methylmalate dehydratase large subunit: Kcr_0192, Kcr_0972; 3-isopropylmalate/(R)-2-methylmalate dehydratase small subunit: Kcr_0191, Kcr_0971. Then: (2R,3S)-3-Isopropylmalate <=> 2-Isopropylmaleate + H2O (R04001, EC 4.2.1.33). Catalysed by 3-isopropylmalate/(R)-2-methylmalate dehydratase large subunit: Kcr_0192, Kcr_0972; 3-isopropylmalate/(R)-2-methylmalate dehydratase small subunit: Kcr_0191, Kcr_0971.
3) (2R,3S)-3-Isopropylmalate <=> 4-Methyl-2-oxopentanoate. (2R,3S)-3-Isopropylmalate + NAD+ <=> (2S)-2-Isopropyl-3-oxosuccinate + NADH + H+ (R04426, EC 1.1.1.85). Catalysed by 3-isopropylmalate dehydrogenase: Kcr_0190. Then: 4-Methyl-2-oxopentanoate + CO2 <=> (2S)-2-Isopropyl-3-oxosuccinate (R01652). Non-enzymatic.

C10-C20 isoprenoid biosynthesis, bacteria (module M00364, complete in this genome):
1) Dimethylallyl diphosphate + Isopentenyl diphosphate <=> Geranyl diphosphate. Dimethylallyl diphosphate + Isopentenyl diphosphate <=> Diphosphate + Geranyl diphosphate (R01658, EC 2.5.1.1). Catalysed by geranylgeranyl diphosphate synthase, type I: Kcr_1079.
2) Geranyl diphosphate + Isopentenyl diphosphate <=> trans,trans-Farnesyl diphosphate. Geranyl diphosphate + Isopentenyl diphosphate <=> Diphosphate + trans,trans-Farnesyl diphosphate (R02003, EC 2.5.1.10). Catalysed by geranylgeranyl diphosphate synthase, type I: Kcr_1079.
3) trans,trans-Farnesyl diphosphate + Isopentenyl diphosphate <=> Geranylgeranyl diphosphate. trans,trans-Farnesyl diphosphate + Isopentenyl diphosphate <=> Diphosphate + Geranylgeranyl diphosphate (R02061, EC 2.5.1.29). Catalysed by geranylgeranyl diphosphate synthase, type I: Kcr_1079.

Pentose phosphate pathway, archaea, fructose-6P => ribose-5P (module M00580, complete in this genome):
1) D-Fructose 6-phosphate <=> D-arabino-Hex-3-ulose 6-phosphate. D-arabino-Hex-3-ulose 6-phosphate <=> D-Fructose 6-phosphate (R05339, EC 5.3.1.27). Catalysed by 6-phospho-3-hexuloisomerase: Kcr_1608.
2) D-arabino-Hex-3-ulose 6-phosphate <=> D-Ribulose 5-phosphate. D-Ribulose 5-phosphate + Formaldehyde <=> D-arabino-Hex-3-ulose 6-phosphate (R05338, EC 4.1.2.43). Catalysed by 3-hexulose-6-phosphate synthase: Kcr_1307.
3) D-Ribulose 5-phosphate <=> D-Ribose 5-phosphate. D-Ribose 5-phosphate <=> D-Ribulose 5-phosphate (R01056, EC 5.3.1.6). Catalysed by ribose 5-phosphate isomerase A: Kcr_0002.

Arginine biosynthesis, ornithine => arginine (module M00844, complete in this genome):
1) Carbamoyl phosphate + L-Ornithine <=> L-Citrulline. Carbamoyl phosphate + L-Ornithine <=> Orthophosphate + L-Citrulline (R01398, EC 2.1.3.3). Catalysed by ornithine carbamoyltransferase: Kcr_0501, Kcr_1251, Kcr_1331.
2) L-Citrulline + L-Aspartate <=> N-(L-Arginino)succinate. ATP + L-Citrulline + L-Aspartate <=> AMP + Diphosphate + N-(L-Arginino)succinate (R01954, EC 6.3.4.5). Catalysed by argininosuccinate synthase: Kcr_0164.
3) N-(L-Arginino)succinate <=> L-Arginine + Fumarate. N-(L-Arginino)succinate <=> Fumarate + L-Arginine (R01086, EC 4.3.2.1). Catalysed by argininosuccinate lyase: Kcr_0163.

GDP-Man biosynthesis, Fru-6P => GDP-Man (module M01000, complete in this genome):
1) D-Fructose 6-phosphate <=> D-Mannose 6-phosphate. D-Mannose 6-phosphate <=> D-Fructose 6-phosphate (R00772, EC 5.3.1.8). Catalysed by mannose-1-phosphate guanylyltransferase / mannose-6-phosphate isomerase: Kcr_0221.
2) D-Mannose 6-phosphate <=> D-Mannose 1-phosphate (R01818, EC 5.4.2.8). Catalysed by phosphomannomutase / phosphoglucomutase: Kcr_1498.
3) D-Mannose 1-phosphate <=> GDP-mannose. GTP + D-Mannose 1-phosphate <=> Diphosphate + GDP-mannose (R00885, EC 2.7.7.13). Catalysed by mannose-1-phosphate guanylyltransferase / mannose-6-phosphate isomerase: Kcr_0221.

UDP-ManNAcA biosynthesis, UDP-GlcNAc => UDP-ManNAcA (module M01014, complete in this genome):
1) UDP-N-acetyl-alpha-D-glucosamine <=> UDP-N-acetyl-D-mannosamine (R00420, EC 5.1.3.14). Catalysed by UDP-N-acetylglucosamine 2-epimerase (non-hydrolysing): Kcr_1306.
2) UDP-N-acetyl-D-mannosamine <=> UDP-N-acetyl-D-mannosaminouronate. UDP-N-acetyl-D-mannosamine + 2 NAD+ + H2O <=> UDP-N-acetyl-D-mannosaminouronate + 2 NADH + 2 H+ (R03317, EC 1.1.1.336). Catalysed by UDP-N-acetyl-D-mannosaminuronic acid dehydrogenase: Kcr_1189.

Valine/isoleucine biosynthesis, pyruvate => valine / 2-oxobutanoate => isoleucine (module M00019, partly present):
1) Pyruvate <=> (S)-2-Acetolactate. (S)-2-Acetolactate + CO2 <=> 2 Pyruvate (R00226, EC 2.2.1.6). Catalysed by acetolactate synthase I/II/III large subunit: Kcr_0641; acetolactate synthase II small subunit: Kcr_0640.
2) (S)-2-Acetolactate <=> 3-Hydroxy-3-methyl-2-oxobutanoic acid (R05071, EC 1.1.1.86). Catalysed by ketol-acid reductoisomerase: Kcr_0639.
3) 3-Hydroxy-3-methyl-2-oxobutanoic acid => (R)-2,3-Dihydroxy-3-methylbutanoate. (R)-2,3-Dihydroxy-3-methylbutanoate + NADP+ <=> 3-Hydroxy-3-methyl-2-oxobutanoic acid + NADPH + H+ (R04440, EC 1.1.1.86). Catalysed by ketol-acid reductoisomerase: Kcr_0639.
- Alternative to steps 2-3: (S)-2-Acetolactate => (R)-2,3-Dihydroxy-3-methylbutanoate. (R)-2,3-Dihydroxy-3-methylbutanoate + NADP+ <=> (S)-2-Acetolactate + NADPH + H+ (R04439, EC 1.1.1.86). Catalysed by ketol-acid reductoisomerase: Kcr_0639.
4) (R)-2,3-Dihydroxy-3-methylbutanoate <=> 3-Methyl-2-oxobutanoic acid. (R)-2,3-Dihydroxy-3-methylbutanoate <=> 3-Methyl-2-oxobutanoic acid + H2O (R04441, EC 4.2.1.9). Catalysed by dihydroxy-acid dehydratase: Kcr_0911.
5) 3-Methyl-2-oxobutanoic acid <=> L-Valine. Reaction R01214.
6) New starting compound: 2-Oxobutanoate <=> (S)-2-Aceto-2-hydroxybutanoate. Pyruvate + 2-Oxobutanoate <=> (S)-2-Aceto-2-hydroxybutanoate + CO2 (R08648, EC 2.2.1.6). Catalysed by acetolactate synthase I/II/III large subunit: Kcr_0641; acetolactate synthase II small subunit: Kcr_0640.
7) (S)-2-Aceto-2-hydroxybutanoate <=> (R)-3-Hydroxy-3-methyl-2-oxopentanoate (R05069, EC 1.1.1.86). Catalysed by ketol-acid reductoisomerase: Kcr_0639.
8) (R)-3-Hydroxy-3-methyl-2-oxopentanoate => (R)-2,3-Dihydroxy-3-methylpentanoate. (R)-2,3-Dihydroxy-3-methylpentanoate + NADP+ <=> (R)-3-Hydroxy-3-methyl-2-oxopentanoate + NADPH + H+ (R05068, EC 1.1.1.86). Catalysed by ketol-acid reductoisomerase: Kcr_0639.
9) (R)-2,3-Dihydroxy-3-methylpentanoate <=> (S)-3-Methyl-2-oxopentanoic acid. (R)-2,3-Dihydroxy-3-methylpentanoate <=> (S)-3-Methyl-2-oxopentanoic acid + H2O (R05070, EC 4.2.1.9). Catalysed by dihydroxy-acid dehydratase: Kcr_0911.
10) (S)-3-Methyl-2-oxopentanoic acid <=> L-Isoleucine. Reaction R02199.

Deoxyribonucleotide biosynthesis, ADP/GDP/CDP/UDP => dATP/dGTP/dCTP/dUTP (module M00053, partly present):
1) ADP <=> dADP. dADP + Thioredoxin disulfide + H2O <=> Thioredoxin + ADP (R02017, EC 1.17.4.1). Catalysed by ribonucleoside-diphosphate reductase alpha chain: Kcr_0134.
2) dADP <=> dATP. ATP + dADP <=> ADP + dATP (R01137, EC 2.7.4.6). Catalysed by nucleoside-diphosphate kinase: Kcr_1057.
3) New starting compound: GDP <=> dGDP. dGDP + Thioredoxin disulfide + H2O <=> GDP + Thioredoxin (R02019, EC 1.17.4.1). Catalysed by ribonucleoside-diphosphate reductase alpha chain: Kcr_0134.
4) dGDP <=> dGTP. ATP + dGDP <=> ADP + dGTP (R01857, EC 2.7.4.6). Catalysed by nucleoside-diphosphate kinase: Kcr_1057.
5) New starting compound: CDP <=> dCDP. dCDP + Thioredoxin disulfide + H2O <=> Thioredoxin + CDP (R02024, EC 1.17.4.1). Catalysed by ribonucleoside-diphosphate reductase alpha chain: Kcr_0134.
6) dCDP <=> dCTP. ATP + dCDP <=> ADP + dCTP (R02326, EC 2.7.4.6). Catalysed by nucleoside-diphosphate kinase: Kcr_1057.
7) New starting compound: UDP <=> dUDP. dUDP + Thioredoxin disulfide + H2O <=> Thioredoxin + UDP (R02018, EC 1.17.4.1). Catalysed by ribonucleoside-diphosphate reductase alpha chain: Kcr_0134.
8) dUDP <=> dUTP. ATP + dUDP <=> ADP + dUTP (R02331, EC 2.7.4.6). Catalysed by nucleoside-diphosphate kinase: Kcr_1057.

Dicarboxylate-hydroxybutyrate cycle (module M00374, partly present):
1) Acetyl-CoA <=> Pyruvate. 2 Reduced ferredoxin + Acetyl-CoA + CO2 + 2 H+ <=> 2 Oxidized ferredoxin + Pyruvate + CoA (R01196, EC 1.2.7.1, 1.2.7.11). Catalysed by pyruvate ferredoxin oxidoreductase alpha subunit: Kcr_1228, Kcr_1292; pyruvate ferredoxin oxidoreductase beta subunit: Kcr_1229, Kcr_1293; pyruvate ferredoxin oxidoreductase delta subunit: Kcr_1227, Kcr_1291; pyruvate ferredoxin oxidoreductase gamma subunit: Kcr_1226, Kcr_1525; 2-oxoglutarate/2-oxoacid ferredoxin oxidoreductase subunit alpha: Kcr_1262; 2-oxoglutarate/2-oxoacid ferredoxin oxidoreductase subunit beta: Kcr_1263.
2) Pyruvate <=> Phosphoenolpyruvate. ATP + Pyruvate + H2O <=> AMP + Phosphoenolpyruvate + Orthophosphate (R00199, EC 2.7.9.2). Catalysed by pyruvate, water dikinase: Kcr_0060.
3) Phosphoenolpyruvate <=> Oxaloacetate. Reaction R00345.
4) Oxaloacetate <=> (S)-Malate. Reaction R00342.
5) (S)-Malate <=> Fumarate. (S)-Malate <=> Fumarate + H2O (R01082, EC 4.2.1.2). Catalysed by fumarate hydratase subunit alpha: Kcr_0093; fumarate hydratase subunit beta: Kcr_0094.
6) Fumarate <=> Succinate. Quinone + Succinate <=> Hydroquinone + Fumarate (R02164, EC 1.3.5.1). Catalysed by succinate dehydrogenase flavoprotein subunit: Kcr_1168; succinate dehydrogenase iron-sulfur subunit: Kcr_1171; succinate dehydrogenase cytochrome b subunit: Kcr_1169; succinate dehydrogenase membrane anchor subunit: Kcr_1170.
7) Succinate <=> Succinyl-CoA. ATP + Succinate + CoA <=> ADP + Orthophosphate + Succinyl-CoA (R00405, EC 6.2.1.5). Catalysed by succinyl-CoA synthetase alpha subunit: Kcr_1393; succinyl-CoA synthetase beta subunit: Kcr_1392.
8) Succinyl-CoA <=> Succinate semialdehyde. Reaction R09280.
9) Succinate semialdehyde <=> 4-Hydroxybutanoic acid. Reaction R09281.
10) 4-Hydroxybutanoic acid <=> 4-Hydroxybutyryl-CoA. Reaction R09279.
11) 4-Hydroxybutyryl-CoA <=> Crotonoyl-CoA. Reaction R10782.
12) Crotonoyl-CoA <=> (S)-3-Hydroxybutanoyl-CoA. (S)-3-Hydroxybutanoyl-CoA <=> Crotonoyl-CoA + H2O (R03026, EC 4.2.1.17). Catalysed by enoyl-CoA hydratase / 3-hydroxyacyl-CoA dehydrogenase: Kcr_0114.
13) (S)-3-Hydroxybutanoyl-CoA <=> Acetoacetyl-CoA. (S)-3-Hydroxybutanoyl-CoA + NAD+ <=> Acetoacetyl-CoA + NADH + H+ (R01975, EC 1.1.1.35). Catalysed by enoyl-CoA hydratase / 3-hydroxyacyl-CoA dehydrogenase: Kcr_0114.
14) Acetoacetyl-CoA <=> Acetyl-CoA. 2 Acetyl-CoA <=> CoA + Acetoacetyl-CoA (R00238, EC 2.3.1.9). Catalysed by acetyl-CoA C-acetyltransferase: Kcr_1039, Kcr_1176.

Glycolysis (Embden-Meyerhof pathway), glucose => pyruvate (module M00001, partly present):
1) alpha-D-Glucose <=> alpha-D-Glucose 6-phosphate. Reaction R01786 or R02189 or R09085.
2) alpha-D-Glucose 6-phosphate <=> D-Fructose 6-phosphate (R13199, EC 5.3.1.9). Catalysed by glucose-6-phosphate isomerase, archaeal: Kcr_1023.
3) D-Fructose 6-phosphate <=> D-Fructose 1,6-bisphosphate. Reaction R00756 or R05805.
4) D-Fructose 1,6-bisphosphate <=> Glycerone phosphate + D-Glyceraldehyde 3-phosphate. Reaction R01068 (Kcr_1467, Kcr_0249), as in step 7 of module M00003.
5) Glycerone phosphate <=> D-Glyceraldehyde 3-phosphate. Reaction R01015 (Kcr_1468), as in step 6 of module M00003.
6) D-Glyceraldehyde 3-phosphate <=> 3-Phospho-D-glyceroyl phosphate. Reaction R01061 (Kcr_0230), as in step 5 of module M00003.
7) 3-Phospho-D-glyceroyl phosphate <=> 3-Phospho-D-glycerate. Reaction R01512 (Kcr_1501), as in step 4 of module M00003.
8) 3-Phospho-D-glycerate <=> 2-Phospho-D-glycerate. Reaction R01518 (Kcr_1216), as in step 3 of module M00003.
9) 2-Phospho-D-glycerate <=> Phosphoenolpyruvate. Reaction R00658 (Kcr_1606), as in step 2 of module M00003.
10) Phosphoenolpyruvate <=> Pyruvate. ATP + Pyruvate <=> ADP + Phosphoenolpyruvate (R00200, EC 2.7.1.40). Catalysed by pyruvate kinase: Kcr_0150.

Methionine biosynthesis, aspartate => homoserine => methionine (module M00017, partly present):
1) L-Aspartate <=> 4-Phospho-L-aspartate. Reaction R00480 (Kcr_0009, Kcr_0131), as in step 1 of module M00018.
2) 4-Phospho-L-aspartate <=> L-Aspartate 4-semialdehyde. Reaction R02291 (Kcr_0132), as in step 2 of module M00018.
3) L-Aspartate 4-semialdehyde <=> L-Homoserine. Reaction R01773 (Kcr_0008), as in step 3 of module M00018. Alternatively: Reaction R01775 (Kcr_0008), as in step 3 of module M00018.
4) L-Homoserine <=> O-Succinyl-L-homoserine. Reaction R01777.
5) O-Succinyl-L-homoserine <=> L-Cystathionine. O-Succinyl-L-homoserine + L-Cysteine <=> L-Cystathionine + Succinate (R03260, EC 2.5.1.48). Catalysed by cystathionine gamma-synthase: Kcr_0985.
6) From the product of step 3: L-Homoserine <=> O-Phospho-L-homoserine. Reaction R01771 (Kcr_0994), as in step 4 of module M00018.
7) O-Phospho-L-homoserine <=> L-Cystathionine. Reaction R13363.
8) L-Cystathionine <=> L-Homocysteine. Reaction R01286.
9) L-Homocysteine <=> L-Methionine. 5-Methyltetrahydropteroyltri-L-glutamate + L-Homocysteine <=> Tetrahydropteroyltri-L-glutamate + L-Methionine (R04405, EC 2.1.1.14). Catalysed by 5-methyltetrahydropteroyltriglutamate--homocysteine methyltransferase: Kcr_1091.

C5 isoprenoid biosynthesis, mevalonate pathway, archaea (module M00849, partly present):
1) Acetyl-CoA <=> Acetoacetyl-CoA. Reaction R00238 (Kcr_1039, Kcr_1176), as in step 14 of module M00374.
2) Acetoacetyl-CoA + Acetyl-CoA <=> (S)-3-Hydroxy-3-methylglutaryl-CoA. (S)-3-Hydroxy-3-methylglutaryl-CoA + CoA <=> Acetyl-CoA + H2O + Acetoacetyl-CoA (R01978, EC 2.3.3.10). Catalysed by hydroxymethylglutaryl-CoA synthase: Kcr_1175.
3) (S)-3-Hydroxy-3-methylglutaryl-CoA => (R)-Mevalonate. (R)-Mevalonate + CoA + 2 NAD+ <=> (S)-3-Hydroxy-3-methylglutaryl-CoA + 2 NADH + 2 H+ (R02081, EC 1.1.1.88). Catalysed by hydroxymethylglutaryl-CoA reductase: Kcr_0563.
4) (R)-Mevalonate <=> (R)-5-Phosphomevalonate. ATP + (R)-Mevalonate <=> ADP + (R)-5-Phosphomevalonate (R02245, EC 2.7.1.36). Catalysed by mevalonate kinase: Kcr_1067.
5) (R)-5-Phosphomevalonate <=> trans-Anhydromevalonate 5-phosphate. (R)-5-Phosphomevalonate <=> trans-Anhydromevalonate 5-phosphate + H2O (R12894, EC 4.2.1.182). Catalysed by phosphomecalonate degydratase large subunit: Kcr_1257.
6) trans-Anhydromevalonate 5-phosphate <=> Isopentenyl phosphate. trans-Anhydromevalonate 5-phosphate <=> Isopentenyl phosphate + CO2 (R12895, EC 4.1.1.126). Catalysed by anhydromevalonate phosphate decarboxylase: Kcr_1286.
7) From the product of step 3: (R)-Mevalonate <=> (R)-Mevalonate 3-phosphate. Reaction R10779.
8) (R)-Mevalonate 3-phosphate <=> (R)-Mevalonate 3,5-bisphosphate. Reaction R10780.
9) (R)-Mevalonate 3,5-bisphosphate <=> Isopentenyl phosphate. Reaction R10781.
10) Isopentenyl phosphate <=> Isopentenyl diphosphate. ATP + Isopentenyl phosphate <=> ADP + Isopentenyl diphosphate (R10093, EC 2.7.4.26). Catalysed by isopentenyl phosphate kinase: Kcr_1595.
11) Isopentenyl diphosphate <=> Dimethylallyl diphosphate (R01123, EC 5.3.3.2). Catalysed by isopentenyl-diphosphate Delta-isomerase: Kcr_1016.

Citrate cycle (TCA cycle, Krebs cycle) (module M00009, partly present):
1) Acetyl-CoA + Oxaloacetate <=> Citrate. Citrate + CoA <=> Acetyl-CoA + H2O + Oxaloacetate (R00351, EC 2.3.3.3). Catalysed by citrate (Re)-synthase: Kcr_0973.
2) Citrate <=> Isocitrate. Reaction R01325 then R01900 or R01324.
3) Isocitrate <=> 2-Oxoglutarate. Isocitrate + NAD+ <=> 2-Oxoglutarate + CO2 + NADH + H+ (R00709, EC 1.1.1.41). Catalysed by isocitrate dehydrogenase (NAD+): Kcr_0970.
4) 2-Oxoglutarate + Enzyme N6-(lipoyl)lysine => [Dihydrolipoyllysine-residue succinyltransferase] S-succinyldihydrolipoyllysine. Reaction R00621 then R03316 or R01700.
5) [Dihydrolipoyllysine-residue succinyltransferase] S-succinyldihydrolipoyllysine => Succinyl-CoA + Enzyme N6-(dihydrolipoyl)lysine. Reaction R02570.
6) Enzyme N6-(dihydrolipoyl)lysine <=> Enzyme N6-(lipoyl)lysine. Reaction R07618.
- Alternative to steps 4-5: 2-Oxoglutarate <=> Succinyl-CoA. 2 Reduced ferredoxin + Succinyl-CoA + CO2 + 2 H+ <=> 2 Oxidized ferredoxin + 2-Oxoglutarate + CoA (R01197, EC 1.2.7.11, 1.2.7.3). Catalysed by 2-oxoglutarate/2-oxoacid ferredoxin oxidoreductase subunit alpha: Kcr_1262; 2-oxoglutarate/2-oxoacid ferredoxin oxidoreductase subunit beta: Kcr_1263; 2-oxoglutarate ferredoxin oxidoreductase subunit delta: Kcr_1264; 2-oxoglutarate ferredoxin oxidoreductase subunit gamma: Kcr_1265.
7) Succinyl-CoA <=> Succinate. Reaction R00405 (Kcr_1393, Kcr_1392), as in step 7 of module M00374.
8) Succinate <=> Fumarate. Reaction R02164 (Kcr_1168, Kcr_1171, Kcr_1169, Kcr_1170), as in step 6 of module M00374.
9) Fumarate <=> (S)-Malate. Reaction R01082 (Kcr_0093, Kcr_0094), as in step 5 of module M00374.
10) (S)-Malate <=> Oxaloacetate. Reaction R00342 or R00361.

De novo pyrimidine biosynthesis, glutamine (+ PRPP) => UMP (module M00051, partly present):
1) L-Glutamine <=> Carbamoyl phosphate. Reaction R00575.
2) Carbamoyl phosphate <=> N-Carbamoyl-L-aspartate. Carbamoyl phosphate + L-Aspartate <=> Orthophosphate + N-Carbamoyl-L-aspartate (R01397, EC 2.1.3.2). Catalysed by aspartate carbamoyltransferase catalytic subunit: Kcr_0154; aspartate carbamoyltransferase regulatory subunit: Kcr_0153.
3) N-Carbamoyl-L-aspartate <=> (S)-Dihydroorotate. (S)-Dihydroorotate + H2O <=> N-Carbamoyl-L-aspartate (R01993, EC 3.5.2.3). Catalysed by dihydroorotase: Kcr_0151.
4) (S)-Dihydroorotate <=> Orotate. (S)-Dihydroorotate + NAD+ <=> Orotate + H+ + NADH (R01869, EC 1.3.1.14). Catalysed by dihydroorotate dehydrogenase electron transfer subunit: Kcr_0152; dihydroorotate dehydrogenase (NAD+) catalytic subunit: Kcr_0240.
5) Orotate + 5-Phospho-alpha-D-ribose 1-diphosphate <=> Orotidine 5'-phosphate. Orotidine 5'-phosphate + Diphosphate <=> Orotate + 5-Phospho-alpha-D-ribose 1-diphosphate (R01870, EC 2.4.2.10). Catalysed by orotate phosphoribosyltransferase: Kcr_0155.
6) Orotidine 5'-phosphate <=> UMP. Orotidine 5'-phosphate <=> UMP + CO2 (R00965, EC 4.1.1.23). Catalysed by orotidine-5'-phosphate decarboxylase: Kcr_0156.

Lysine biosynthesis, succinyl-DAP pathway, aspartate => lysine (module M00016, partly present):
1) L-Aspartate <=> 4-Phospho-L-aspartate. Reaction R00480 (Kcr_0009, Kcr_0131), as in step 1 of module M00018.
2) 4-Phospho-L-aspartate <=> L-Aspartate 4-semialdehyde. Reaction R02291 (Kcr_0132), as in step 2 of module M00018.
3) L-Aspartate 4-semialdehyde <=> (2S,4S)-4-Hydroxy-2,3,4,5-tetrahydrodipicolinate. L-Aspartate 4-semialdehyde + Pyruvate <=> (2S,4S)-4-Hydroxy-2,3,4,5-tetrahydrodipicolinate + H2O (R10147, EC 4.3.3.7). Catalysed by 4-hydroxy-tetrahydrodipicolinate synthase: Kcr_0342, Kcr_0361.
4) (2S,4S)-4-Hydroxy-2,3,4,5-tetrahydrodipicolinate <=> 2,3,4,5-Tetrahydrodipicolinate. Reaction R04198 or R04199.
5) 2,3,4,5-Tetrahydrodipicolinate <=> N-Succinyl-2-L-amino-6-oxoheptanedioate. Reaction R04365.
6) N-Succinyl-2-L-amino-6-oxoheptanedioate <=> N-Succinyl-LL-2,6-diaminoheptanedioate. Reaction R04475.
7) N-Succinyl-LL-2,6-diaminoheptanedioate <=> LL-2,6-Diaminoheptanedioate. N-Succinyl-LL-2,6-diaminoheptanedioate + H2O <=> Succinate + LL-2,6-Diaminoheptanedioate (R02734, EC 3.5.1.18). Catalysed by succinyl-diaminopimelate desuccinylase: Kcr_0575, Kcr_1556.
8) LL-2,6-Diaminoheptanedioate <=> meso-2,6-Diaminoheptanedioate. Reaction R02735.
9) meso-2,6-Diaminoheptanedioate <=> L-Lysine. meso-2,6-Diaminoheptanedioate <=> L-Lysine + CO2 (R00451, EC 4.1.1.20). Catalysed by diaminopimelate decarboxylase: Kcr_0922.

Methanogenesis, methylamine/dimethylamine/trimethylamine => methane (module M00563, partly present):
1) Methylamine <=> 2-(Methylthio)ethanesulfonate. Reaction R09998.
2) New starting compound: Dimethylamine <=> 2-(Methylthio)ethanesulfonate. Dimethylamine + Coenzyme M <=> 2-(Methylthio)ethanesulfonate + Methylamine (R09999, EC 2.1.1.247, 2.1.1.249). Catalysed by dimethylamine corrinoid protein: Kcr_1034.
3) New starting compound: Trimethylamine <=> 2-(Methylthio)ethanesulfonate. Reaction R09124.
4) 2-(Methylthio)ethanesulfonate + Coenzyme B <=> Methane + Coenzyme M 7-mercaptoheptanoylthreonine-phosphate heterodisulfide. Reaction R04541.
5) Coenzyme M 7-mercaptoheptanoylthreonine-phosphate heterodisulfide <=> Coenzyme B. Coenzyme B + Coenzyme M + 2 Oxidized ferredoxin <=> Coenzyme M 7-mercaptoheptanoylthreonine-phosphate heterodisulfide + 2 Reduced ferredoxin + 2 H+ (R11931, EC 1.8.7.3). Catalysed by heterodisulfide reductase subunit A2: Kcr_0764, Kcr_1115, Kcr_1116; heterodisulfide reductase subunit B2: Kcr_0767; heterodisulfide reductase subunit C2: Kcr_0766. Alternatively: Coenzyme B + Coenzyme M + 2 Coenzyme F420 + 2 Reduced ferredoxin + 2 H+ <=> Coenzyme M 7-mercaptoheptanoylthreonine-phosphate heterodisulfide + 2 Reduced coenzyme F420 + 2 Oxidized ferredoxin (R11928, EC 1.8.98.4). Catalysed by heterodisulfide reductase subunit A2: Kcr_0764, Kcr_1115, Kcr_1116; heterodisulfide reductase subunit B2: Kcr_0767; heterodisulfide reductase subunit C2: Kcr_0766. Alternatively: Coenzyme B + Coenzyme M + 2 Reduced ferredoxin + 2 H+ <=> Coenzyme M 7-mercaptoheptanoylthreonine-phosphate heterodisulfide + 2 Oxidized ferredoxin + 2 Hydrogen (R11943, EC 1.8.98.5). Catalysed by heterodisulfide reductase subunit A2: Kcr_0764, Kcr_1115, Kcr_1116; heterodisulfide reductase subunit B2: Kcr_0767; heterodisulfide reductase subunit C2: Kcr_0766; F420-non-reducing hydrogenase large subunit: Kcr_1119; F420-non-reducing hydrogenase iron-sulfur subunit: Kcr_1117; F420-non-reducing hydrogenase small subunit: Kcr_1118. Alternatively: Coenzyme B + Coenzyme M + 2 Reduced ferredoxin + 2 CO2 + 2 H+ <=> Coenzyme M 7-mercaptoheptanoylthreonine-phosphate heterodisulfide + 2 Oxidized ferredoxin + 2 Formate (R11944, EC 1.8.98.6). Catalysed by heterodisulfide reductase subunit A2: Kcr_0764, Kcr_1115, Kcr_1116; heterodisulfide reductase subunit B2: Kcr_0767; heterodisulfide reductase subunit C2: Kcr_0766; F420-non-reducing hydrogenase iron-sulfur subunit: Kcr_1117.

Pyrimidine deoxyribonucleotide biosynthesis, UDP => dTTP (module M00938, partly present):
1) UDP <=> dUDP. Reaction R02018 (Kcr_0134), as in step 7 of module M00053.
2) dUDP <=> dUTP. Reaction R02331 (Kcr_1057), as in step 8 of module M00053.
3) dUTP <=> dUMP. Reaction R02100.
4) dUMP <=> dTMP. 5,10-Methylenetetrahydrofolate + dUMP + NADPH + H+ <=> Tetrahydrofolate + dTMP + NADP+ (R06613, EC 2.1.1.148). Catalysed by thymidylate synthase (FAD): Kcr_0351.
5) dTMP <=> dTDP. ATP + dTMP <=> ADP + dTDP (R02094, EC 2.7.4.9). Catalysed by dTMP kinase: Kcr_1209.
6) dTDP <=> dTTP. ATP + dTDP <=> ADP + dTTP (R02093, EC 2.7.4.6). Catalysed by nucleoside-diphosphate kinase: Kcr_1057.

Shikimate pathway, phosphoenolpyruvate + erythrose-4P => chorismate (module M00022, partly present):
1) Phosphoenolpyruvate + D-Erythrose 4-phosphate <=> 2-Dehydro-3-deoxy-D-arabino-heptonate 7-phosphate. Reaction R01826.
2) 2-Dehydro-3-deoxy-D-arabino-heptonate 7-phosphate <=> 3-Dehydroquinate. Reaction R03083.
